Homologous recombination - Pseudomonas solani PSBB082
KEGG pathway psob03440
Organism: Pseudomonas solani PSBB082 (Prokaryotes > Bacteria > other Gammaproteobacteria > Pseudomonas)
The steps and any description are KEGG's general ones. This genome's genes are matched to them by orthology.
Only part of this genome's gene assignments is listed here.
Class: Genetic Information Processing > Replication and repair

Genes:
- pnp (ACSC9U_29925): polyribonucleotide nucleotidyltransferase [K00962; EC 2.7.7.8]
- ruvC (ACSC9U_02785): crossover junction endodeoxyribonuclease RuvC [K01159; EC 3.1.21.10]
- polA (ACSC9U_26000): DNA polymerase I [K02335; EC 2.7.7.7]
- dnaE (ACSC9U_02290): DNA polymerase III subunit alpha [K02337; EC 2.7.7.7]
- dnaN (ACSC9U_25470): DNA polymerase III subunit beta [K02338; EC 2.7.7.7]
- recA (ACSC9U_02390): recombination protein RecA [K03553]
- recO (ACSC9U_03435): DNA repair protein RecO (recombination protein O) [K03584]
- recF (ACSC9U_25475): DNA replication/repair protein RecF [K03629]
- recN (ACSC9U_29810): DNA repair protein RecN (Recombination protein N) [K03631]
- recG (ACSC9U_26250): ATP-dependent DNA helicase RecG [K03655; EC 5.6.2.4]
- uvrD (ACSC9U_25195): DNA helicase II [K03657; EC 5.6.2.4]
- recJ (ACSC9U_01810): single-stranded-DNA-specific exonuclease [K07462; EC 3.1.-.-]
